SAG_AAA023D18_SEED_model (celawson87/reverseEcology): Pyruvate metabolism
Organism: an organism or community that the file does not name
3 reactions and 4 genes.
The model file names no subsystems; reactions are grouped by the subsystem or pathway that their identifiers have in BiGG, VMH, KEGG or MetaCyc, so a group may be only a fragment of its pathway.

reaction | equation | compartment | EC | gene rule | PMID
rxn01053_c0: (S)-lactaldehyde:NAD+ oxidoreductase | L-Lactaldehyde + H2O + NAD <-> 2 H+ + L-Lactate + NADH | cytosol_0 | 1.2.1.21 | kb|g.236152.CDS.274 and kb|g.236152.CDS.274 | -
rxn00145_c0: (S)-Lactate:ferricytochrome-c 2-oxidoreductase | L-Lactate + 2 Cytochrome c3+ <-> 2 H+ + Pyruvate + 2 Cytochrome c2+ | cytosol_0 | 1.1.2.3 | kb|g.236152.CDS.524 or kb|g.236152.CDS.177 | -
rxn00251_c0: Orthophosphate:oxaloacetate carboxyl-lyase (phosphorylating) | 2 H+ + Oxaloacetate + Phosphate <-> H2O + CO2 + Phosphoenolpyruvate | cytosol_0 | 4.1.1.31 | kb|g.236152.CDS.636 | -

Genes: kb|g.236152.CDS.274, kb|g.236152.CDS.636, kb|g.236152.CDS.524, kb|g.236152.CDS.177